One subsystem of AGORA2 Streptococcus mutans TCI 256, a genome-scale metabolic model of Streptococcus mutans TCI 256, version 2.01: 6 reactions and 8 genes.

1. S-Alkyl-L-cysteine S-oxide alkyl-sulfenate-lyase
   S-Alkyl-L-cysteine S-oxide <=> 2-aminoacrylic acid + Alkyl sulfenate  (cytosol)
   Genes: WP_032505388.1 or KAU_RS0106600

2. thiol-containing-reductant:hydroperoxide oxidoreductase
   2 Aryl thiol + Hydroperoxide <=> Water + alcohol + Oxidized thiol-containing reductant (R-S-S-R)  (cytosol)
   Genes: ahpC [WP_002263620.1]

3. 2-mercaptoethanesulfonate,acetoacetate:NADP+ oxidoreductase
   Acetoacetate + Coenzyme M + Nicotinamide adenine dinucleotide phosphate <=> Carbon dioxide + Nicotinamide adenine dinucleotide phosphate - reduced + 2-(2-Oxopropylthio)ethanesulfonate  (cytosol)
   Genes: WP_019319911.1

4. Thioredoxin reductase (EC 1.8.1.9)
   proton + Nicotinamide adenine dinucleotide phosphate - reduced + Oxidized thioredoxin <=> Nicotinamide adenine dinucleotide phosphate + Reduced thioredoxin  (cytosol)
   Genes: KAU_RS0102065 or KAU_RS0103935

5. Thiosulfate thiol sulfurtransferase
   2 Reduced glutathione + thiosulfate(2-) <=> Oxidized glutathione + Hydrogen sulfide + Sulfite  (cytosol)
   Genes: KAU_RS0104770 or I6L88_RS04155 [WP_002262287.1]

6. Hydrogen sulfide oxidation
   Hydrogen sulfide + 2 O2 => 2 proton + sulfate  (cytosol)

Subsystem: Sulfur metabolism